Exchange and demand reactions in Latilactobacillus curvatus
Subsystem of Latilactobacillus_curvatus_ELA204100__testmultiplegenomes.RAST.fbamodel (TheMEMOLab/SalmonMicrobialGenomeAtlas_SMGA), a genome-scale metabolic model of Latilactobacillus curvatus. It holds 105 reactions.

Boundary reactions, extracellular_0, both ways: L-methionine R-oxide; Pb; Salicin; Cd2+; GLUM; D-Fructose; Cu2+; D-Mannitol; H+; GLCN; L-Arginine; Ornithine; Maltose; K+; Glycerol; Phosphate; L-Methionine; Citrate; Choline sulfate; Zn2+; Choline; D-Glucose; Sucrose; Dulcose; Spermidine; Carnitine; D-Methionine; L-Aspartate; N-Acetyl-D-glucosamine; Butyro-betaine; Gly-Cys; Ursin; LACT; Putrescine; XAN; Allantoin; Riboflavin; L-Arabinose; Sorbitol; Cytosine; Mg; D-Mannose; Thiamin; L-Lysine; BET; fe3; Mn2+; Co2+; ARSENOBETAINE; L-Methionine S-oxide; Hg2+; TRHL; L-Glutamate; D-Ribose; crotonobetaine; BIOT; O2; Uracil; L-Glutamine; Methanol; Galactose; L-Malate; CELB; N-Acetylmuramate; Cl-; Enterobactin; Fe-enterochlin; CO2; Methane; Na+; H2; H2O; L-Tyrosine; Glycine; L-Tryptophan; Niacin; L-Histidine; L-Isoleucine; Heme; PAN; L-Serine; L-Threonine; L-Alanine; L-Proline; L-Phenylalanine; Cbl; L-Leucine; L-Asparagine; Pyridoxal; Folate; L-Cysteine; S-Adenosyl-L-methionine; L-Valine; Acetate; Adenosine; Ca2+; Sulfate; Chorismate; S-Ribosylhomocysteine; 5-Aminolevulinate; 1,2-Diacyl-sn-glycerol dioctadecanoyl; ddca; Myristic acid; 4-Hydroxybenzoate.
Boundary reactions, cytosol_0, both ways: Biomass.